Burkholderia.gladioli_17_model (LanCong07/maize): Transport, extracellular
Organism: Burkholderia gladioli
15 reactions.
The model file names no subsystems; reactions are grouped by the subsystem or pathway that their identifiers have in BiGG, VMH, KEGG or MetaCyc, so a group may be only a fragment of its pathway.

reaction | equation | compartment | EC | gene rule | PMID
Acetaldehyde reversible transport | Acetaldehyde [extracellular space] <=> Acetaldehyde [cytosol] | several | - | none (spontaneous) | -
Choline transport via proton symport | Choline [extracellular space] + H+ [extracellular space] => Choline [cytosol] + H+ [cytosol] | several | - | - | -
CO2 transporter via diffusion | CO2 [extracellular space] <=> CO2 [cytosol] | several | - | none (spontaneous) | -
H2O transport via diffusion | H2O [extracellular space] <=> H2O [cytosol] | several | - | none (spontaneous) | -
L lysine reversible transport via proton symport | H+ [extracellular space] + L-Lysine [extracellular space] => H+ [cytosol] + L-Lysine [cytosol] | several | - | - | -
L methionine reversible transport via proton symport | H+ [extracellular space] + L-Methionine [extracellular space] => H+ [cytosol] + L-Methionine [cytosol] | several | - | - | -
L proline reversible transport via proton symport | H+ [extracellular space] + L-Proline [extracellular space] => H+ [cytosol] + L-Proline [cytosol] | several | - | - | -
Boundary reactions, extracellular space, leaves the system: Fe2+; Oxidized glutathione.
Boundary reactions, extracellular space, both ways: D-Glyceraldehyde; Glycolate; Hypoxanthine; Nicotinate; O2.
Boundary reactions, cytosol, both ways: Glycerol.